NADH to cytochrome bo oxidase electron transfer I in an organism or community that the file does not name
Subsystem of GCA_025147485.1 (dienerlab/2026_strain_course), a genome-scale metabolic model of an organism or community that the file does not name. It holds 14 reactions and 9 genes.

1. quinone reductase, EC 7.1.1.2
   H+ + NADH + Menaquinone 7 → NAD + mql7  (cytosol)
   Genes: CP102263_1_1062

2. NADH:ubiquinone oxidoreductase, EC 7.1.1.2
   H+ + NADH + Q → NAD + QH2  (cytosol)
   Genes: (CP102263_1_1553 and CP102263_1_1557 and CP102263_1_1558 and CP102263_1_2476 and CP102263_1_2477 and CP102263_1_2479 and CP102263_1_2480 and CP102263_1_2481) or CP102263_1_1062

3. NADH dehydrogenase (ubiquinone-8 & 3 protons) (periplasm), EC 7.1.1.2
   5 H+ [cytosol] + NADH [cytosol] + Ubiquinone-8 [cytosol] ⇌ NAD [cytosol] + 4 H+ [extracellular space] + Ubiquinol-8 [cytosol]
   Genes: CP102263_1_1062

4. dihydronicotinamide adenine dinucleotide-coenzyme Q reductase, EC 7.1.1.2
   H+ + NADH + Ubiquinone-8 → NAD + Ubiquinol-8  (cytosol)
   Genes: CP102263_1_1062

5. Complex I dehydrogenase, EC 7.1.1.2
   H+ + NADH + Ubiquinone-6 → NAD + Ubiquinol-6  (cytosol)
   Genes: CP102263_1_1062

6. NADH dehydrogenase (menaquinone-7 & 4 protons), EC 7.1.1.2
   5 H+ [cytosol] + NADH [cytosol] + Menaquinone 7 [cytosol] → NAD [cytosol] + 4 H+ [extracellular space] + mql7 [cytosol]
   Genes: CP102263_1_1062

7. NADH dehydrogenase (methylmenaquinone7 & no proton), EC 7.1.1.2
   H+ + NADH + methylmenaquinone 7 → NAD + methymenaquinol 7  (cytosol)
   Genes: CP102263_1_1062

8. NADH dehydrogenase (methylmenaquinone-7 & 4 protons), EC 7.1.1.2
   5 H+ [cytosol] + NADH [cytosol] + methylmenaquinone 7 [cytosol] ⇌ NAD [cytosol] + 4 H+ [extracellular space] + methymenaquinol 7 [cytosol]
   Genes: CP102263_1_1062

9. NADH dehydrogenase (menaquinone-8 & 0 protons), EC 7.1.1.2
   H+ + NADH + Menaquinone 8 → NAD + Menaquinol 8  (cytosol)
   Genes: CP102263_1_1062

10. NADH dehydrogenase (menaquinone-8 & 3 protons) (periplasm), EC 7.1.1.2
   NAD [cytosol] + 3 H+ [extracellular space] + Menaquinol 8 [cytosol] → 4 H+ [cytosol] + NADH [cytosol] + Menaquinone 8 [cytosol]
   Genes: CP102263_1_1062

11. NADH dehydrogenase (menaquinone-8 & 2 protons), EC 7.1.1.2
   3 H+ [cytosol] + NADH [cytosol] + Menaquinone 8 [cytosol] → NAD [cytosol] + 2 H+ [extracellular space] + Menaquinol 8 [cytosol]
   Genes: CP102263_1_1062

12. NADH dehydrogenase (demethylmenaquinone-8 & 3 protons) (periplasm), EC 7.1.1.2
   NAD [cytosol] + 3 H+ [extracellular space] + 2-Demethylmenaquinol 8 [cytosol] → 4 H+ [cytosol] + NADH [cytosol] + 2-Demethylmenaquinone 8 [cytosol]
   Genes: CP102263_1_1062

13. quinone reductase, EC 7.1.1.2
   H+ + NADH + 2-Demethylmenaquinone 8 → NAD + 2-Demethylmenaquinol 8  (cytosol)
   Genes: CP102263_1_1062

14. NADH dehydrogenase (demethylmenaquinone-8 & 2.8 protons), EC 7.1.1.2
   3.8 H+ [cytosol] + NADH [cytosol] + 2-Demethylmenaquinone 8 [cytosol] → NAD [cytosol] + 2.8 H+ [extracellular space] + 2-Demethylmenaquinol 8 [cytosol]
   Genes: CP102263_1_1062

Genes: CP102263_1_1062, CP102263_1_1553, CP102263_1_1557, CP102263_1_1558, CP102263_1_2476, CP102263_1_2477, CP102263_1_2479, CP102263_1_2480, CP102263_1_2481